Purine and Pyrimidine Biosynthesis in an organism or community that the file does not name
Subsystem of P2_G7 (Mvgnu/glyclact), a genome-scale metabolic model of an organism or community that the file does not name. It holds 28 reactions and 30 genes.
The model file names no subsystems; reactions are grouped by the subsystem or pathway that their identifiers have in BiGG, VMH, KEGG or MetaCyc, so a group may be only a fragment of its pathway.

1. Phosphoribosylaminoimidazole carboxylase (mutase rxn), EC 5.4.99.18
   5-amino-1-(5-phospho-D-ribosyl)imidazole-4-carboxylate <-> 5-phosphoribosyl-5-carboxyaminoimidazole  (cytosol)
   Genes: DPBBEEMP_02072

2. Aspartate carbamoyltransferase, EC 2.1.3.2
   L-Aspartate + Carbamoyl phosphate -> N-Carbamoyl-L-aspartate + H+ + Phosphate  (cytosol)
   Genes: DPBBEEMP_01614 or (DPBBEEMP_01613 and DPBBEEMP_01614)

3. Dihydroorotase, EC 3.5.2.3
   (S)-Dihydroorotate + H2O <-> N-Carbamoyl-L-aspartate + H+  (cytosol)
   Genes: DPBBEEMP_01598 or DPBBEEMP_02503

4. CTP synthase (glutamine), EC 6.3.4.2
   ATP + L-Glutamine + H2O + UTP -> ADP + CTP + L-Glutamate + 2 H+ + Phosphate  (cytosol)
   Genes: DPBBEEMP_01437 or DPBBEEMP_02416

5. Dihydoorotic acid dehydrogenase (quinone8)
   (S)-Dihydroorotate + Ubiquinone-8 -> Orotate + Ubiquinol-8  (cytosol)
   Genes: DPBBEEMP_02888

6. Orotate phosphoribosyltransferase, EC 2.4.2.10
   Orotidine 5'-phosphate + Diphosphate <-> Orotate + 5-Phospho-alpha-D-ribose 1-diphosphate  (cytosol)
   Genes: DPBBEEMP_02679

7. Glutamine phosphoribosyldiphosphate amidotransferase, EC 2.4.2.14
   L-Glutamine + H2O + 5-Phospho-alpha-D-ribose 1-diphosphate -> L-Glutamate + Diphosphate + 5-Phospho-beta-D-ribosylamine  (cytosol)
   Genes: DPBBEEMP_00043

8. Phosphoribosylglycinamide synthase, EC 6.3.4.13
   ATP + Glycine + 5-Phospho-beta-D-ribosylamine <-> ADP + N1-(5-Phospho-D-ribosyl)glycinamide + H+ + Phosphate  (cytosol)
   Genes: DPBBEEMP_04266

9. Phosphoribosylglycinamide formyltransferase, EC 2.1.2.2
   10-Formyltetrahydrofolate + N1-(5-Phospho-D-ribosyl)glycinamide <-> N2-Formyl-N1-(5-phospho-D-ribosyl)glycinamide + H+ + 5,6,7,8-Tetrahydrofolate  (cytosol)
   Genes: DPBBEEMP_03442

10. Phosphoribosylformylglycinamidine synthase, EC 6.3.5.3
   ATP + N2-Formyl-N1-(5-phospho-D-ribosyl)glycinamide + L-Glutamine + H2O -> ADP + 2-(Formamido)-N1-(5-phospho-D-ribosyl)acetamidine + L-Glutamate + 2 H+ + Phosphate  (cytosol)
   Genes: DPBBEEMP_03391

11. Phosphoribosylaminoimidazole synthase, EC 6.3.3.1
   ATP + 2-(Formamido)-N1-(5-phospho-D-ribosyl)acetamidine -> ADP + 5-amino-1-(5-phospho-D-ribosyl)imidazole + H+ + Phosphate  (cytosol)
   Genes: DPBBEEMP_03443

12. Phosphoribosylaminoimidazole carboxylase, EC 6.3.4.18
   5-amino-1-(5-phospho-D-ribosyl)imidazole + ATP + Bicarbonate -> 5-phosphoribosyl-5-carboxyaminoimidazole + ADP + H+ + Phosphate  (cytosol)
   Genes: DPBBEEMP_02073

13. Phosphoribosylaminoimidazolecarboxamide formyltransferase, EC 2.1.2.3
   10-Formyltetrahydrofolate + 5-Amino-1-(5-Phospho-D-ribosyl)imidazole-4-carboxamide <-> 5-Formamido-1-(5-phospho-D-ribosyl)imidazole-4-carboxamide + 5,6,7,8-Tetrahydrofolate  (cytosol)
   Genes: DPBBEEMP_04265

14. IMP cyclohydrolase, EC 2.1.2.3, 3.5.4.10
   H2O + IMP <-> 5-Formamido-1-(5-phospho-D-ribosyl)imidazole-4-carboxamide  (cytosol)
   Genes: DPBBEEMP_04265

15. GAR transformylase-T, EC 2.1.2.-
   ATP + Formate + N1-(5-Phospho-D-ribosyl)glycinamide -> ADP + N2-Formyl-N1-(5-phospho-D-ribosyl)glycinamide + H+ + Phosphate  (cytosol)
   Genes: DPBBEEMP_00442

16. Dihydroorotic acid (menaquinone-8)
   (S)-Dihydroorotate + Menaquinone 8 -> Menaquinol 8 + Orotate  (cytosol)
   Genes: DPBBEEMP_02888

17. Orotidine-5'-phosphate decarboxylase, EC 4.1.1.23
   H+ + Orotidine 5'-phosphate -> CO2 + UMP  (cytosol)
   Genes: DPBBEEMP_00644

18. Phosphoribosylaminoimidazolesuccinocarboxamide synthase, EC 6.3.2.6
   5-amino-1-(5-phospho-D-ribosyl)imidazole-4-carboxylate + L-Aspartate + ATP -> (S)-2-[5-Amino-1-(5-phospho-D-ribosyl)imidazole-4-carboxamido]succinate + ADP + H+ + Phosphate  (cytosol)
   Genes: DPBBEEMP_03459

19. Adenylosuccinate lyase, EC 4.3.2.2
   (S)-2-[5-Amino-1-(5-phospho-D-ribosyl)imidazole-4-carboxamido]succinate <-> 5-Amino-1-(5-Phospho-D-ribosyl)imidazole-4-carboxamide + Fumarate  (cytosol)
   Genes: DPBBEEMP_02434

20. Adenylsuccinate lyase, EC 4.3.2.2
   N6-(1,2-Dicarboxyethyl)-AMP <-> AMP + Fumarate  (cytosol)
   Genes: DPBBEEMP_02434

21. Pseudouridine kinase
   ATP + Pseudouridine -> ADP + H+ + Pseudouridine 5 phosphate  (cytosol)

22. YUMP synthetase
   Alpha-D-Ribose 5-phosphate + Uracil <-> H2O + Pseudouridine 5 phosphate  (cytosol)
   Genes: DPBBEEMP_01040 or DPBBEEMP_01458 or (DPBBEEMP_00037 and DPBBEEMP_01040) or (DPBBEEMP_00130 and DPBBEEMP_03215)

23. Adenylosuccinate synthase, EC 6.3.4.4
   L-Aspartate + GTP + IMP -> N6-(1,2-Dicarboxyethyl)-AMP + GDP + 2 H+ + Phosphate  (cytosol)
   Genes: DPBBEEMP_01523

24. Guanylate kinase  GMPdATP, EC 2.7.4.8
   DATP + GMP <-> DADP + GDP  (cytosol)

25. GMP reductase, EC 1.7.1.7
   GMP + 2 H+ + NADPH -> IMP + NADP+ + Ammonium  (cytosol)
   Genes: DPBBEEMP_01827

26. IMP dehydrogenase, EC 1.1.1.205
   H2O + IMP + NAD+ -> H+ + NADH + Xanthosine 5'-phosphate  (cytosol)
   Genes: DPBBEEMP_03434

27. GMP synthase, EC 6.3.5.2
   ATP + Ammonium + Xanthosine 5'-phosphate -> AMP + GMP + 2 H+ + Diphosphate  (cytosol)
   Genes: DPBBEEMP_01267 or DPBBEEMP_03435

28. GMP synthase, EC 6.3.5.2
   ATP + L-Glutamine + H2O + Xanthosine 5'-phosphate -> AMP + L-Glutamate + GMP + 2 H+ + Diphosphate  (cytosol)
   Genes: DPBBEEMP_01267 or DPBBEEMP_03435

Genes: DPBBEEMP_02434, DPBBEEMP_01523, DPBBEEMP_04265, DPBBEEMP_02073, DPBBEEMP_02072, DPBBEEMP_01614, DPBBEEMP_01613, DPBBEEMP_01437, DPBBEEMP_02416, DPBBEEMP_02888, DPBBEEMP_01598, DPBBEEMP_02503, DPBBEEMP_03442, DPBBEEMP_00442, DPBBEEMP_00043, DPBBEEMP_01827, DPBBEEMP_01267, DPBBEEMP_03435, DPBBEEMP_03434, DPBBEEMP_00644, DPBBEEMP_02679, DPBBEEMP_04266, DPBBEEMP_03443, DPBBEEMP_03459, DPBBEEMP_03391, DPBBEEMP_01040, DPBBEEMP_01458, DPBBEEMP_00037, DPBBEEMP_00130, DPBBEEMP_03215